MAG4 (Sahak212/metabolic_models): chlorogenic acid biosynthesis I
Organism: an organism or community that the file does not name
6 reactions and 5 genes.

1. 4-Coumarate:CoA ligase (AMP-forming), EC 6.2.1.12
   ATP + CoA + 4-Coumarate → PPi + H+ + AMP + 4-Coumaroyl-CoA  (cytosol)
   Genes: contig_4_25535_27625
   KEGG R01616; MetaNetX MNXR94998

2. Caffeate:CoA ligase (AMP-forming), EC 6.2.1.12
   ATP + CoA + Caffeate → PPi + H+ + AMP + Caffeoyl-CoA  (cytosol)
   Genes: contig_4_25535_27625
   KEGG R01943; MetaNetX MNXR96446

3. Ferulate:CoA ligase (AMP-forming), EC 6.2.1.34
   ATP + CoA + Ferulate → PPi + H+ + AMP + Feruloyl-CoA  (cytosol)
   Genes: contig_1_38760_37165 or contig_2_708252_709658 or contig_2_866270_867724 or contig_3_343738_345120 or contig_4_25535_27625
   KEGG R02194; MetaNetX MNXR99582

4. Sinapate:CoA ligase (AMP-forming), EC 6.2.1.12
   ATP + CoA + Sinapate → PPi + H+ + AMP + Sinapoyl-CoA  (cytosol)
   Genes: contig_4_25535_27625
   KEGG R02221; MetaNetX MNXR107386

5. trans-Cinnamate:CoA ligase (AMP-forming), EC 6.2.1.12
   ATP + CoA + (E)-Cinnamate → PPi + H+ + AMP + Cinnamoyl-CoA  (cytosol)
   Genes: contig_4_25535_27625
   KEGG R02255; MetaNetX MNXR107411

6. 4-coumarate:CoA ligase (AMP-forming), EC 6.2.1.12
   ATP + CoA + 5-Hydroxyferulate → PPi + AMP + 5-Hydroxyferuloyl-CoA  (cytosol)
   Genes: contig_4_25535_27625
   KEGG R06583; MetaNetX MNXR110369

Genes: contig_4_25535_27625, contig_1_38760_37165, contig_2_708252_709658, contig_2_866270_867724, contig_3_343738_345120